Path2Models BMID000000140361: Biotin metabolism
Organism: Leptospira interrogans serogroup Icterohaemorrhagiae serovar copenhageni (strain Fiocruz L1-130)
13 reactions and 15 genes.
The model assigns no subsystems; reactions are grouped by the KEGG pathway of their KEGG reaction, so a group may be only a fragment of its pathway. Arrows are two-way because the pipeline did not curate directions.

- H(+) + AMP + Holo-[carboxylase] <=> biotinyl-5'-AMP + Apo-[carboxylase] in the intracellular. Biotinyl-5'-AMP:apo-[carboxylase] ligase (AMP-forming) (EC 6.3.4.10, 6.3.4.11, 6.3.4.15, 6.3.4.9), encoded by LIC_RS14335.
- H(+) + ATP + biotin <=> diphosphate(3-) + biotinyl-5'-AMP in the intracellular. biotin:CoA ligase (AMP-forming) (EC 6.2.1.11, 6.3.4.10, 6.3.4.11, 6.3.4.15, 6.3.4.9), encoded by LIC_RS14335.
- diphosphate(3-) + AMP + pimeloyl-CoA(5-) <=> CoA + pimelate(2-) + ATP in the intracellular. 6-Carboxyhyxanoate:CoA ligase (AMP-forming) (EC 6.2.1.14), encoded by MetaCyc_GHQI_1776_MONOMER.
- 2 H(+) + dethiobiotin(1-) + 2 S-adenosyl-L-methionine + 2 e(-) + a sulfur acceptor <=> biotin + 2 5'-deoxyadenosine + 2 L-methionine zwitterion in the intracellular. dethiobiotin:sulfur sulfurtransferase (EC 2.8.1.6), encoded by bioB.
- 3 H(+) + dethiobiotin(1-) + ADP + phosphate <=> 7,8-diaminononanoate cation + CO(2) + ATP in the intracellular. 7,8-Diaminononanoate:carbon-dioxide cyclo-ligase (EC 6.3.3.3), encoded by bioD or MetaCyc_GHQI_1775_MONOMER.
- H(+) + L-alanine zwitterion + pimeloyl-CoA(5-) <=> 8-amino-7-oxononanoic acid zwitterion + CoA + CO(2) in the intracellular. 6-Carboxyhexanoyl-CoA:L-alanine C-carboxyhexanoyltransferase (decarboxylating) (EC 2.3.1.47), encoded by LIC_RS09085 or MetaCyc_GHQI_1776_MONOMER.
- 8-amino-7-oxononanoic acid zwitterion + S-adenosyl-L-methionine <=> 7,8-diaminononanoate cation + S-adenosyl-4-methylthio-2-oxobutanoate in the intracellular. S-Adenosyl-L-methionine:8-amino-7-oxononanoate aminotransferase (EC 2.6.1.62), encoded by bioA or MetaCyc_GHQI_1774_MONOMER.
- 8-amino-7-oxononanoic acid zwitterion + CO(2) + holo-[acyl-carrier protein] <=> Pimelyl-[acyl-carrier protein] + L-alanine zwitterion in the intracellular. RXN-11484.c (EC 2.3.1.47), encoded by LIC_RS09085.
- CO(2) + holo-[acyl-carrier protein] + 3-Ketopimeloyl-[acp] methyl ester <=> carboxyacetyl-[acyl-carrier protein] + Glutaryl-[acp] methyl ester in the intracellular. glutaryl-[acp]-methyl-ester:malonyl-[acyl-carrier protein] C-acyltransferase (decarboxylating) (EC 2.3.1.179, 2.3.1.41), encoded by LIC_RS11845.
- CO(2) + holo-[acyl-carrier protein] + 3-Ketoglutaryl-[acp] methyl ester <=> carboxyacetyl-[acyl-carrier protein] + Malonyl-[acp] methyl ester in the intracellular. malonyl-[acyl-carrier protein]-methyl-ester:malonyl-[acyl-carrier protein] C-acyltransferase (EC 2.3.1.179, 2.3.1.41), encoded by LIC_RS11845.
- 2 H2O + Holo-[carboxylase] <=> Biocytin + 2 a peptide in the intracellular. R04869 (EC 3.4.-.-), encoded by LIC_RS02780.
- H(+) + NADPH + 3-Ketoglutaryl-[acp] methyl ester <=> NADP(+) + 3-Hydroxyglutaryl-[acp] methyl ester in the intracellular. 3-hydroxyglutaryl-[acp]-methyl-ester:NADP+ oxidoreductase (EC 1.1.1.100), encoded by LIC_RS03605 or LIC_RS07000 or LIC_RS08280 or fabG or LIC_RS18480.
- H(+) + NADPH + 3-Ketopimeloyl-[acp] methyl ester <=> NADP(+) + 3-Hydroxypimeloyl-[acp] methyl ester in the intracellular. 3-hydroxypimeloyl-[acp]-methyl-ester:NADP+ oxidoreductase (EC 1.1.1.100), encoded by LIC_RS03605 or LIC_RS07000 or LIC_RS08280 or fabG or LIC_RS18480.